One subsystem of Path2Models BMID000000141108, a genome-scale metabolic model of Aspergillus oryzae (strain ATCC 42149 / RIB 40): 30 reactions and 56 genes.
The model assigns no subsystems; reactions are grouped by the KEGG pathway of their KEGG reaction, so a group may be only a fragment of its pathway. Arrows are two-way because the pipeline did not curate directions.

1. alpha-D-Glucose 6-phosphate ketol-isomerase, EC 5.3.1.9
   beta-D-fructofuranose 6-phosphate(2-) <=> alpha-D-glucose 6-phosphate(2-)  (intracellular)
   Genes: AOR_1_1132054

2. alpha-D-Glucose 1-phosphate 1,6-phosphomutase, EC 5.4.2.10, 5.4.2.2, 5.4.2.5, 5.4.2.6, 5.4.2.8
   alpha-D-glucose 6-phosphate(2-) <=> alpha-D-glucose 1-phosphate(2-)  (intracellular)
   Genes: AOR_1_1318154 or AOR_1_824054

3. UTP:alpha-D-glucose-1-phosphate uridylyltransferase, EC 2.7.7.9
   H(+) + diphosphate(3-) + UDP-D-glucose(2-) <=> H(+) + UTP (3-) + alpha-D-glucose 1-phosphate(2-)  (intracellular)
   Genes: AOR_1_946074

4. 1,4-alpha-D-Glucan:orthophosphate alpha-D-glucosyltransferase, EC 2.4.1.1
   linear maltodextrin + alpha-D-glucose 1-phosphate(2-) <=> starch + phosphate  (intracellular)
   Genes: AOR_1_1048194

5. Dextrin 6-alpha-D-glucanohydrolase, EC 3.2.1.33
   linear maltodextrin + alpha-D-glucose <=> starch + H2O  (intracellular)
   Genes: AOR_1_1548174

6. 1,4-alpha-D-Glucan:1,4-alpha-D-glucan 6-alpha-D-(1,4-alpha-D-glucano)-transferase, EC 2.4.1.18
   linear maltodextrin <=> starch  (intracellular)
   Genes: AOR_1_796024

7. 1,4-alpha-D-Glucan glucanohydrolase, EC 3.2.1.1
   starch <=> starch + H2O  (intracellular)
   Genes: AOR_1_1668144 or AOR_1_2066174 or AOR_1_336094

8. 1,4-alpha-D-Glucan glucohydrolase, EC 3.2.1.10, 3.2.1.3
   starch + H2O <=> starch + alpha-D-glucose  (intracellular)
   Genes: AOR_1_1262024 or AOR_1_552154

9. ATP:alpha-D-glucose 6-phosphotransferase, EC 2.7.1.1, 2.7.1.2
   H(+) + alpha-D-glucose 6-phosphate(2-) + ADP <=> ATP + alpha-D-glucose  (intracellular)
   Genes: AOR_1_1274164 or AOR_1_150174 or AOR_1_186094

10. sucrose alpha-glucohydrolase, EC 3.2.1.20, 3.2.1.21, 3.2.1.22, 3.2.1.26, 3.2.1.48
   sucrose + H2O <=> beta-D-fructofuranose + alpha-D-glucose  (intracellular)
   Genes: AOR_1_1888174 or AOR_1_2146154 or AOR_1_230034 or AOR_1_384074 or AOR_1_1114084 or AOR_1_72114 or AOR_1_726114

11. D-Glucoside glucohydrolase, EC 3.2.1.21
   H2O + D-glucoside <=> a primary alcohol + alpha-D-glucose  (intracellular)
   Genes: AOR_1_1470114 or AOR_1_230194 or AOR_1_362074 or AOR_1_450114 or AOR_1_46024 or AOR_1_504114 or AOR_1_586184 or AOR_1_706074 or AOR_1_874154 or AOR_1_914184

12. beta-D-glucuronoside glucuronosohydrolase, EC 3.2.1.31
   acceptor beta-D-glucuronoside + H2O <=> D-glucopyranuronate + a primary alcohol  (intracellular)
   Genes: AOR_1_10074

13. maltose glucohydrolase, EC 3.2.1.20
   maltose + H2O <=> 2 alpha-D-glucose  (intracellular)
   Genes: AOR_1_1888174 or AOR_1_2146154 or AOR_1_230034 or AOR_1_384074 or AOR_1_1548174

14. 1,4-alpha-D-Glucan glucohydrolase, EC 3.2.1.58
   H2O + 1,3-beta-D-Glucan <=> 1,3-beta-D-Glucan + alpha-D-glucose  (intracellular)
   Genes: AOR_1_1082164 or AOR_1_1764154 or AOR_1_464074

15. UDP-glucose:glycogen 4-alpha-D-glucosyltransferase, EC 2.4.1.34
   UDP + 1,3-beta-D-Glucan <=> 1,3-beta-D-Glucan + UDP-D-glucose(2-)  (intracellular)
   Genes: AOR_1_292184

16. UDP-glucose:NAD+ 6-oxidoreductase, EC 1.1.1.22
   H2O + UDP-D-glucose(2-) + 2 NAD(+) <=> 3 H(+) + 2 NADH(2-) + UDP-alpha-D-glucuronate(3-)  (intracellular)
   Genes: AOR_1_1474164 or AOR_1_3166174

17. UDPglucose:D-glucose-6-phosphate 1-alpha-D-glucosyltransferase, EC 2.4.1.15
   H(+) + UDP + alpha,alpha-trehalose 6-phosphate(2-) <=> alpha-D-glucose 6-phosphate(2-) + UDP-D-glucose(2-)  (intracellular)
   Genes: AOR_1_1474014 or AOR_1_2660174 or AOR_1_2662174 or AOR_1_278134 or AOR_1_62084 or AOR_1_720154

18. Sucrose 6-phosphate fructohydrolase, EC 3.2.1.26, 3.2.1.-
   H2O + Sucrose 6-phosphate <=> beta-D-fructofuranose + alpha-D-glucose 6-phosphate(2-)  (intracellular)
   Genes: AOR_1_1114084 or AOR_1_72114 or AOR_1_726114

19. alpha-D-Glucose 6-phosphate phosphohydrolase, EC 3.1.3.9
   H2O + alpha-D-glucose 6-phosphate(2-) <=> phosphate + alpha-D-glucose  (intracellular)
   Genes: AOR_1_1274164 or AOR_1_150174 or AOR_1_186094

20. ATP:D-fructose 6-phosphotransferase, EC 2.7.1.1, 2.7.1.4
   H(+) + ADP + beta-D-fructofuranose 6-phosphate(2-) <=> beta-D-fructofuranose + ATP  (intracellular)
   Genes: AOR_1_1274164 or AOR_1_150174 or AOR_1_186094

21. UDP-glucose:glycogen 4-alpha-D-glucosyltransferase, EC 2.4.1.11
   UDP + linear maltodextrin <=> UDP-D-glucose(2-) + linear maltodextrin  (intracellular)
   Genes: AOR_1_624134

22. 1,4-alpha-D-Glucan:1,4-alpha-D-glucan 4-alpha-D-glycosyltransferase, EC 2.4.1.25
   maltose <=> D-glucopyranose + linear maltodextrin  (intracellular)
   Genes: AOR_1_1548174 or AOR_1_1888174 or AOR_1_2146154 or AOR_1_230034 or AOR_1_384074

23. alpha,alpha-trehalose glucohydrolase, EC 3.2.1.28
   alpha,alpha-trehalose + H2O <=> 2 D-glucopyranose  (intracellular)
   Genes: AOR_1_354184

24. Pectin pectylhydrolase, EC 3.1.1.11
   H2O + a pectin <=> methanol + Pectate  (intracellular)
   Genes: AOR_1_14134

25. Poly(1,4-alpha-D-galacturonate) galacturonohydrolase, EC 3.2.1.15, 3.2.1.67
   H2O + Pectate <=> alpha-D-galacturonate + Pectate  (intracellular)
   Genes: AOR_1_276144 or AOR_1_1276024 or AOR_1_686144

26. Trehalose-6-phosphate phosphohydrolase, EC 3.1.3.12
   H2O + alpha,alpha-trehalose 6-phosphate(2-) <=> alpha,alpha-trehalose + phosphate  (intracellular)
   Genes: AOR_1_1474014 or AOR_1_2662174 or AOR_1_62084

27. 1,4-beta-D-Glucan glucohydrolase, EC 3.2.1.21
   H2O + Cellulose <=> beta-D-glucose + Cellulose  (intracellular)
   Genes: AOR_1_1470114 or AOR_1_230194 or AOR_1_362074 or AOR_1_450114 or AOR_1_46024 or AOR_1_504114 or AOR_1_586184 or AOR_1_706074 or AOR_1_874154 or AOR_1_914184

28. cellobiose glucohydrolase, EC 3.2.1.21
   H2O + cellobiose <=> 2 beta-D-glucose  (intracellular)
   Genes: AOR_1_1470114 or AOR_1_230194 or AOR_1_362074 or AOR_1_450114 or AOR_1_46024 or AOR_1_504114 or AOR_1_586184 or AOR_1_706074 or AOR_1_874154 or AOR_1_914184

29. 1,4-(1,3;1,4)-beta-D-Glucan 4-glucanohydrolase, EC 3.2.1.4, 3.2.1.91
   H2O + Cellulose <=> cellobiose + Cellulose  (intracellular)
   Genes: AOR_1_1216054 or AOR_1_2362154 or AOR_1_2698174

30. D-xylose xylohydrolase, EC 3.2.1.37
   H2O + 1,4-beta-D-Xylan <=> D-xylose + 1,4-beta-D-Xylan  (intracellular)
   Genes: AOR_1_1726174 or AOR_1_212034

Genes: AOR_1_1132054, AOR_1_1318154, AOR_1_824054, AOR_1_1274164, AOR_1_150174, AOR_1_186094, AOR_1_276144, AOR_1_1276024, AOR_1_686144, AOR_1_10074, AOR_1_946074, AOR_1_1474164, AOR_1_3166174, AOR_1_14134, AOR_1_1470114, AOR_1_230194, AOR_1_362074, AOR_1_450114, AOR_1_46024, AOR_1_504114, AOR_1_586184, AOR_1_706074, AOR_1_874154, AOR_1_914184, AOR_1_1726174, AOR_1_212034, AOR_1_1114084, AOR_1_72114, AOR_1_726114, AOR_1_1888174, AOR_1_2146154, AOR_1_230034, AOR_1_384074, AOR_1_1216054, AOR_1_2362154, AOR_1_2698174, AOR_1_292184, AOR_1_1474014, AOR_1_2660174, AOR_1_2662174, AOR_1_278134, AOR_1_62084, AOR_1_720154, AOR_1_624134, AOR_1_1548174, AOR_1_796024, AOR_1_354184, AOR_1_1668144, AOR_1_2066174, AOR_1_336094, AOR_1_1262024, AOR_1_552154, AOR_1_1048194, AOR_1_1082164, AOR_1_1764154, AOR_1_464074

Subsystem: Starch and sucrose metabolism